2702.103 (emmamglass/bacterialvaginosis_interactions): Glycerophospholipid metabolism
Organism: Gardnerella vaginalis
8 reactions and 7 genes.
The model file names no subsystems; reactions are grouped by the subsystem or pathway that their identifiers have in BiGG, VMH, KEGG or MetaCyc, so a group may be only a fragment of its pathway.
Gene identifiers with a prefix, such as xph:XppCFBP6546_13635, appear to be sequence matches in KEGG and can belong to other species.

- 2 Phosphatidylglycerol <-> Glycerol + Cardiolipin in the cytosol. cardiolipin synthase (EC 2.7.8.-), encoded by xph:XppCFBP6546_13635.
- CDP-diacylglycerol + Phosphatidylglycerol <-> Cardiolipin + CMP + H+ in the cytosol. Cdp-Diacylglycerol:Phosphatidylglycerol 3-Phosphatidyltransferase (EC 2.7.8.-), encoded by gvg:HMPREF0421_20814.
- Glycerol-3-phosphate + NAD <-> NADH + H+ + Glycerone-phosphate in the cytosol. 1.1.1.8-RXN (EC 1.1.1.94), encoded by gvh:HMPREF9231_1244.
- NADP + Glycerol-3-phosphate <-> NADPH + H+ + Glycerone-phosphate in the cytosol. Glycerol-3-Phosphate Dehydrogenase (Nad(P)+)-(Nadp) (EC 1.1.1.94), encoded by gvh:HMPREF9231_1244.
- 1,2-diacyl-sn-glycerol 3-phosphate + CTP <-> PPi + CDP-diacylglycerol in the cytosol. CTP:phosphatidate cytidyltransferase (EC 2.7.7.41), encoded by gvg:HMPREF0421_20811.
- CDP-diacylglycerol + Glycerol-3-phosphate <-> Phosphatidylglycerophosphate + CMP + H+ in the cytosol. CDPdiacylglycerol:sn-glycerol-3-phosphate 3-phosphatidyltransferase (EC 2.7.8.5), encoded by gvg:HMPREF0421_20860 or gvg:HMPREF0421_20870.
- ps_BS + H+ <-> Phosphatidylethanolamine + CO2 in the cytosol. Phsophatidyl-L-serine carboxy-lyase (EC 4.1.1.65), encoded by tts:Ththe16_1193.
- CTP + Glycerol-3-phosphate <-> PPi + CDPglycerol in the cytosol. CTP:sn-glycerol-3-phosphate cytidylyltransferase (EC 2.7.7.39), no gene assigned.

Genes: xph:XppCFBP6546_13635, gvh:HMPREF9231_1244, gvg:HMPREF0421_20860, gvg:HMPREF0421_20870, gvg:HMPREF0421_20814, gvg:HMPREF0421_20811, tts:Ththe16_1193